Gut microbiome atlas model msp_0772: Selenocompound metabolism
Organism: Clostridiales bacterium 1 7 47FAA  & VE202-28 (metagenomic species pangenome msp_0772)
3 reactions.
The model file names no subsystems; reactions are grouped by the subsystem or pathway that their identifiers have in BiGG, VMH, KEGG or MetaCyc, so a group may be only a fragment of its pathway.

reaction | equation | compartment | EC | gene rule | PMID
rxn03379: Selenocystathionine L-homocysteine-lyase (deaminating) | H2O + Selenocystathionine => NH3 + Pyruvate + Selenohomocysteine | cytosol | 4.4.1.8 | - | -
rxn09244: selenocysteine synthase | 2 H+ + Selenophosphate + L-Seryl-tRNA(Sec) <=> Phosphate + L-Selenocysteinyl-tRNA(Sec) | cytosol | 2.9.1.1 | - | -
rxn11571: Hydrogen selenide:NADP+ oxidoreductase | 3 NADPH + 3 H+ + Selenite => 3 H2O + 3 NADP + Selenide | cytosol | 1.8.1.- | - | -